One subsystem of iCre1355_auto (FarukEfe/McMasterU-iGEM-2025-Modelling), a genome-scale metabolic model of Chlamydomonas reinhardtii: 16 reactions and 15 genes.

1. beta-carotene 15,15'-monooxygenase, EC 1.13.11.63, 1.14.99.36
   beta-Carotene + O2 -> 2 all-trans-Retinal  (chloroplast)
   Genes: Cre02.g073900.t1.1

2. 11-cis-retinol:NAD oxidoreductase, EC 1.1.1.315
   11-cis-Retinol + NAD+ <-> 11-cis-Retinal + NADH + H+  (eyespot)

3. 11-cis-retinol: NADP oxidoreductase, EC 1.1.1.-
   11-cis-Retinol + NADP+ <-> 11-cis-Retinal + NADPH + H+  (eyespot)

4. rhodopsin retinyltransferase (spontaneous)
   11-cis-Retinal + 2 H+ -> Rhodopsin + H2O  (eyespot)
   Genes: Cre01.g002500.t1.2 or Cre14.g611300.t1.1 or Cre02.g074150.t1.1 or Cre02.g074150.t2.1 or Cre02.g085257.t1.2 or Cre11.g467678.t1.1

5. rhodopsin photoisomerase (spontaneous, light-requiring)
   Rhodopsin + 1.6 photon (451 to 526 nm, blue/green) -> Bathorhodopsin  (eyespot)
   Genes: Cre01.g002500.t1.2 or Cre14.g611300.t1.1 or Cre02.g074150.t1.1 or Cre02.g074150.t2.1 or Cre02.g085257.t1.2 or Cre11.g467678.t1.1

6. bathorhodopsin isomerase (spontaneous)
   Bathorhodopsin -> Lumirhodopsin  (eyespot)
   Genes: Cre01.g002500.t1.2 or Cre14.g611300.t1.1 or Cre02.g074150.t1.1 or Cre02.g074150.t2.1 or Cre02.g085257.t1.2 or Cre11.g467678.t1.1

7. lumirhodopsin isomerase (spontaneous)
   Lumirhodopsin -> Metarhodopsin  (eyespot)
   Genes: Cre01.g002500.t1.2 or Cre14.g611300.t1.1 or Cre02.g074150.t1.1 or Cre02.g074150.t2.1 or Cre02.g085257.t1.2 or Cre11.g467678.t1.1

8. metarhodopsin hydrolase (spontaneous)
   Metarhodopsin + H2O -> all-trans-Retinal + 2 H+  (eyespot)
   Genes: Cre01.g002500.t1.2 or Cre14.g611300.t1.1 or Cre02.g074150.t1.1 or Cre02.g074150.t2.1 or Cre02.g085257.t1.2 or Cre11.g467678.t1.1

9. retinol:NAD oxidoreductase, EC 1.1.1.1, 1.1.1.105
   all-trans-Retinal + NADH + H+ <-> all-trans-Retinol + NAD+  (eyespot)

10. retinol: NADP oxidoreductase, EC 1.1.1.-, 1.1.1.300
   all-trans-Retinal + NADPH + H+ <-> all-trans-Retinol + NADP+  (eyespot)

11. acetyl-CoA:retinol O-acyltransferase
   Acetyl-CoA + all-trans-Retinol -> CoA + all-trans-Retinyl acetate  (eyespot)
   Genes: Cre01.g045903.t1.1 or Cre12.g557750.t1.1 or Cre03.g205050.t1.2 or Cre09.g386912.t1.1 or Cre06.g299050.t1.2

12. all-trans-retinyl ester isomerohydrolase (acetate-utilizing)
   all-trans-Retinyl acetate + H2O -> 11-cis-Retinol + Acetate + H+  (eyespot)
   Genes: Cre02.g073900.t1.1

13. palmitoyl-CoA:retinol O-acyltransferase (cis-retinol), EC 2.3.1.76
   Palmitoyl-CoA (n-C16:0CoA) + 11-cis-Retinol -> CoA + 11-cis-Retinyl palmitate  (eyespot)
   Genes: Cre01.g045903.t1.1 or Cre12.g557750.t1.1 or Cre03.g205050.t1.2 or Cre09.g386912.t1.1 or Cre06.g299050.t1.2

14. retinol saturase
   all-trans-Retinol + NADPH + H+ -> all-trans-13,14-Dihydroretinol + NADP+  (eyespot)
   Genes: Cre16.g674950.t1.2 or Cre16.g651923.t1.2 or Cre09.g407200.t1.2

15. palmitoyl-CoA:retinol O-acyltransferase (trans-retinol), EC 2.3.1.76
   Palmitoyl-CoA (n-C16:0CoA) + all-trans-Retinol -> CoA + all-trans-Retinyl palmitate  (eyespot)
   Genes: Cre01.g045903.t1.1 or Cre12.g557750.t1.1 or Cre03.g205050.t1.2 or Cre09.g386912.t1.1 or Cre06.g299050.t1.2

16. all-trans-retinyl ester isomerohydrolase (palmitate-utilizing)
   all-trans-Retinyl palmitate + H2O -> 11-cis-Retinol + Hexadecanoate (n-C16:0) + H+  (eyespot)
   Genes: Cre02.g073900.t1.1

Genes: Cre01.g002500.t1.2, Cre14.g611300.t1.1, Cre02.g074150.t1.1, Cre02.g074150.t2.1, Cre02.g085257.t1.2, Cre11.g467678.t1.1, Cre02.g073900.t1.1, Cre01.g045903.t1.1, Cre12.g557750.t1.1, Cre03.g205050.t1.2, Cre09.g386912.t1.1, Cre06.g299050.t1.2, Cre16.g674950.t1.2, Cre16.g651923.t1.2, Cre09.g407200.t1.2

Subsystem: Retinol metabolism